model_pulcherrima_curado (saranicolesousa/S4WC): Glycine, serine and threonine metabolism
Organism: an organism or community that the file does not name
20 reactions and 19 genes.
The model file names no subsystems; reactions are grouped by the subsystem or pathway that their identifiers have in BiGG, VMH, KEGG or MetaCyc, so a group may be only a fragment of its pathway.

reaction | equation | compartment | EC | gene rule | PMID
5.10-Methylenetetrahydrofolate:glycine hydroxymethyltransferase (2.1.2.1) | L-serine zwitterion + (6S)-5,6,7,8-tetrahydrofolate ⇌ glycine zwitterion + H2O + (6R)-5,10-methylenetetrahydrofolate(2-) | mitochondrion | 2.1.2.1 | QBM88336.1 or QBM87680.1 | -
succinyl-CoA:glycine C-succinyltransferase (decarboxylating) (2.3.1.37) | glycine zwitterion + succinyl-CoA → 5-amino-4-oxopentanoate + CO2 + coenzyme A(4-) | mitochondrion | 2.3.1.37 | QBM89166.1 | -
ATP:L-aspartate 4-phosphotransferase (2.7.2.4) | L-aspartate + ATP(4-) → 4-phosphonato-L-aspartic acid(2-) + ADP(3-) | cytosol | 2.7.2.4 | QBM88841.1 | -
L-Aspartate-4-semialdehyde:NADP+ oxidoreductase (phosphorylating) (1.2.1.11) | 4-phosphonato-L-aspartic acid(2-) + H+ + NADPH(4-) → L-aspartic acid 4-semialdehyde betaine + NADP(3-) + phosphate | cytosol | 1.2.1.11 | QBM89943.1 | -
L-homoserine:NADP+ oxidoreductase (1.1.1.3) | L-aspartic acid 4-semialdehyde betaine + H+ + NADPH(4-) → L-homoserine zwitterion + NADP(3-) | cytosol | 1.1.1.3 | QBM85934.1 | -
ATP:L-homoserine O-phosphotransferase (2.7.1.39) | ATP(4-) + L-homoserine zwitterion → ADP(3-) + H+ + O-phosphonato-L-homoserine(2-) | cytosol | 2.7.1.39 | QBM90242.1 | -
O-phospho-L-homoserine phosphate-lyase (adding water L-threonine-forming) (4.2.3.1) | H2O + O-phosphonato-L-homoserine(2-) → phosphate + L-threonine zwitterion | cytosol | 4.2.3.1 | QBM86059.1 | -
L-Homoserine:NAD+ oxidoreductase (1.1.1.3) | L-aspartic acid 4-semialdehyde betaine + H+ + NADH(2-) → L-homoserine zwitterion + NAD(1-) | cytosol | 1.1.1.3 | QBM85934.1 | -
choline dehydrogenase (1.1.1.1) | choline + NAD(1-) ⇌ betaine aldehyde + H+ + NADH(2-) | cytosol | 1.1.1.1 | QBM89899.1 or QBM89762.1 | -
choline dehydrogenase (1.1.1.1) | betaine aldehyde + H+ + NADPH(4-) → choline + NADP(3-) | cytosol | 1.1.1.1 | QBM89899.1 or QBM89762.1 | -
3-Phospho-D-glycerate:NAD+ 2-oxidoreductase (1.1.1.95) | 3-phosphonato-D-glycerate(3-) + NAD(1-) → 3-phosphonatooxypyruvate(3-) + H+ + NADH(2-) | cytosol | 1.1.1.95 | QBM88772.1 | -
3-Phosphoserine:2-oxoglutarate aminotransferase (2.6.1.52) | 3-phosphonatooxypyruvate(3-) + L-glutamate → 2-oxoglutarate + O-phosphonato-L-serine | cytosol | 2.6.1.52 | QBM88895.1 | -
O-phospho-L-serine phosphohydrolase (3.1.3.3) | H2O + O-phosphonato-L-serine → phosphate + L-serine zwitterion | cytosol | 3.1.3.3 | QBM88878.1 | -
5.10-Methylenetetrahydrofolate:glycine hydroxymethyltransferase (2.1.2.1) | L-serine zwitterion + (6S)-5,6,7,8-tetrahydrofolate ⇌ glycine zwitterion + H2O + (6R)-5,10-methylenetetrahydrofolate(2-) | cytosol | 2.1.2.1 | QBM88336.1 or QBM87680.1 | -
CDP-diacylglycerol:L-serine 3-phosphatidyltransferase (2.7.8.8) | CDP-diacylglycerol(2-) + L-serine zwitterion → CMP(2-) + H+ + 3-sn-phosphatidyl-L-serine(1-) | cytosol | 2.7.8.8 | QBM87025.1 | -
L-serine hydro-lyase [adding 1-C-(indol-3-yl)glycerol 3-phosphate  L-tryptophan and glyceraldehyde-3-phosphate-forming] (4.2.1.20) | (1S,2R)-1-C-(indol-3-yl)glycerol 3-phosphate(2-) + L-serine zwitterion → D-glyceraldehyde 3-phosphate(2-) + H2O + L-tryptophan zwitterion | cytosol | 4.2.1.20 | QBM91055.1 | -
L-serine hydro-lyase (adding homocysteine  L-cystathionine-forming) (4.2.1.22) | L-homocysteine zwitterion + L-serine zwitterion → L-cystathionine dizwitterion + H2O | cytosol | 4.2.1.22 | QBM88284.1 | -
L-cystathionine cysteine-lyase (deaminating 2-oxobutanoate-forming) (4.4.1.1) | L-cystathionine dizwitterion + H2O → 2-oxobutanoate + L-cysteine zwitterion + ammonium | cytosol | 4.4.1.1 | QBM87131.1 | -
L-serine ammonia-lyase (4.3.1.17|4.3.1.19) | L-serine zwitterion → ammonium + pyruvate | mitochondrion | 4.3.1.17, 4.3.1.19 | QBM86002.1 or QBM90008.1 | -
L-threonine ammonia-lyase (4.3.1.17|4.3.1.19) | L-threonine zwitterion → 2-oxobutanoate + ammonium | mitochondrion | 4.3.1.17, 4.3.1.19 | QBM86002.1 or QBM90008.1 | -